streptomycin biosynthesis in an organism or community that the file does not name
Subsystem of 380_genome (pavan-kumar-s/community_modelling), a genome-scale metabolic model of an organism or community that the file does not name. It holds 5 reactions and 3 genes.

- Glucose-1-phosphate ⇌ D-glucose-6-phosphate in the cytosol. alpha-D-Glucose 1-phosphate 1,6-phosphomutase (EC 5.4.2.2, 2.7.5.1), encoded by NODE_2_27381_25840. KEGG R08639; MetaNetX MNXR102548.
- Ribose 1-phosphate ⇌ ribose-5-phosphate in the cytosol. D-Ribose 1,5-phosphomutase (EC 5.4.2.7, 2.7.5.6), encoded by NODE_11_115153_116265 or NODE_16_57717_56539 or NODE_2_27381_25840. MetaNetX MNXR106810.
- alpha-D-Hexose 1-phosphate ⇌ alpha-D-Hexose 6-phosphate in the cytosol. alpha-D-Hexose 1-phosphate 1,6-phosphomutase (EC 5.4.2.2, 2.7.5.1), encoded by NODE_2_27381_25840. KEGG R03319; MetaNetX MNXR108091.
- Glucose-1-phosphate ⇌ beta-D-Glucose 6-phosphate in the cytosol. alpha-D-glucose 1,6-phosphomutase (EC 5.4.2.2, 2.7.5.1), encoded by NODE_2_27381_25840.
- Ribose 1-phosphate ⇌ alpha-D-Ribose 5-phosphate in the cytosol. D-Ribose 1,5-phosphomutase (EC 5.4.2.7, 2.7.5.6), encoded by NODE_11_115153_116265 or NODE_16_57717_56539 or NODE_2_27381_25840.